AGORA2 Acinetobacter baumannii OIFC338: Propanoate metabolism
Organism: Acinetobacter baumannii OIFC338
8 reactions and 10 genes.

1. Acetoacetyl Coenzyme A:Acetate Coa-Transferase, EC 6.2.1.16
   Acetoacetate + ATP + CoA → Acetoacetyl-CoA + AMP + Diphosphate  (cytosol)
   Genes: (ACIN7338_RS09385 or ACIN7338_RS20490) or (unknown gene and (ACIN7338_RS20490 or ACIN7338_RS05665 or ACIN7338_RS09385))

2. Acetate Coenzyme A Ligase (ADP-Forming), EC 6.2.1.13
   ATP + CoA + Propionate → ADP + phosphate + Propanoyl-CoA  (cytosol)
   Genes: ACIN7338_RS17510 and unknown gene

3. 2-Methylcitrate Synthase, EC 2.3.3.5
   H2O + Oxaloacetate + Propanoyl-CoA → 2-methylcitrate(3-) + CoA + H+  (cytosol)
   Genes: ACIN7338_RS07815

4. 2-methylcitrate dehydratase, EC 4.2.1.79
   2-methylcitrate(3-) → (Z)-but-2-ene-1,2,3-tricarboxylate + H2O  (cytosol)
   Genes: ACIN7338_RS07820

5. 2-Methylisocitrate Dehydratase, EC 4.2.1.99
   (Z)-but-2-ene-1,2,3-tricarboxylate + H2O ⇌ (2S,3R)-3-hydroxybutane-1,2,3-tricarboxylate  (cytosol)
   Genes: ACIN7338_RS19425

6. methylisocitrate lyase, EC 4.1.3.30
   (2S,3R)-3-hydroxybutane-1,2,3-tricarboxylate ⇌ Pyruvate + Succinate  (cytosol)
   Genes: ACIN7338_RS07810

7. Phosphate acetyltransferase, EC 2.3.1.8
   phosphate + Propanoyl-CoA → CoA + Propanoyl phosphate  (cytosol)
   Genes: ACIN7338_RS08970

8. Propionate kinase, EC 2.7.2.1
   ADP + Propanoyl phosphate ⇌ ATP + Propionate  (cytosol)
   Genes: ACIN7338_RS08965